Reactions with no subsystem in Pseudomonas putida KT2440 (part 2 of 3)
Subsystem of Pseudomonas_SEED_model (Devlin-Moyer/macaw), a genome-scale metabolic model of Pseudomonas putida KT2440. It holds 365 reactions and 302 genes.

121. glycerol-3-phosphate acyltransferase (C16:1) (rxn08550_c0), EC 2.3.1.15
   2 H+ + Glycerol-3-phosphate + Hexadecenoyl-ACP → ACP + 1-hexadec-9-enoyl-sn-glycerol 3-phosphate  (cytosol_0)
   Genes: PP_1520

122. Lysophospholipase L1 (2-acylglycerophosphotidate, n-C16:1) (periplasm) (rxn08800_c0), EC 3.1.1.5
   H2O + 1-hexadec-9-enoyl-sn-glycerol 3-phosphate ⇌ 2 H+ + Glycerol-3-phosphate + hexadecenoate  (cytosol_0)
   Genes: PP_5161 or PP_4551

123. isoheptadecanoyl-CDPdiacylglycerol:sn-glycerol-3-phosphate 3-phosphatidyltransferase (rxn10259_c0), EC 2.7.8.5
   Glycerol-3-phosphate + CDP-1,2-diisoheptadecanoylglycerol ⇌ CMP + Diisoheptadecanoylphosphatidylglycerophosphate  (cytosol_0)
   Genes: PP_4097

124. isoheptadecanoyl-Phosphatidylglycerophosphate phosphohydrolase (rxn10265_c0), EC 3.1.3.27
   H2O + Diisoheptadecanoylphosphatidylglycerophosphate → Phosphate + H+ + Diisoheptadecanoylphosphatidylglycerol  (cytosol_0)
   Genes: PP_0520

125. glycerol-3-phosphate acyltransferase (C16:0) (rxn08549_c0), EC 2.3.1.15
   2 H+ + Glycerol-3-phosphate + Palmitoyl-ACP → ACP + 1-hexadecanoyl-sn-glycerol 3-phosphate  (cytosol_0)
   Genes: PP_1520

126. isotetradecanoyl-CDPdiacylglycerol:sn-glycerol-3-phosphate 3-phosphatidyltransferase (rxn10261_c0), EC 2.7.8.5
   Glycerol-3-phosphate + CDP-1,2-diisotetradecanoylglycerol ⇌ CMP + Diisotetradecanoylphosphatidylglycerophosphate  (cytosol_0)
   Genes: PP_4097

127. isotetradecanoyl-Phosphatidylglycerophosphate phosphohydrolase (rxn10267_c0), EC 3.1.3.27
   H2O + Diisotetradecanoylphosphatidylglycerophosphate → Phosphate + H+ + Diisotetradecanoylphosphatidylglycerol  (cytosol_0)
   Genes: PP_0520

128. Phosphatidylglycerol synthase (n-C12:0) (rxn09108_c0), EC 2.7.8.5
   Glycerol-3-phosphate + CDP-1,2-didodecanoylglycerol ⇌ CMP + Phosphatidylglycerophosphate didodecanoyl  (cytosol_0)
   Genes: PP_4097

129. phosphatidylglycerol phosphate phosphatase (n-C14:0) (rxn09101_c0), EC 3.1.3.27
   H2O + Phosphatidylglycerophosphate didodecanoyl → Phosphate + H+ + Phosphatidylglycerol didodecanoyl  (cytosol_0)
   Genes: PP_0520

130. Phosphatidylglycerol synthase (n-C16:1) (rxn09112_c0), EC 2.7.8.5
   Glycerol-3-phosphate + CDP-1,2-dihexadec-9-enoylglycerol ⇌ CMP + Phosphatidylglycerophosphate dihexadec-9-enoyl  (cytosol_0)
   Genes: PP_4097

131. phosphatidylglycerol phosphate phosphatase (n-C16:1) (rxn09105_c0), EC 3.1.3.27
   H2O + Phosphatidylglycerophosphate dihexadec-9-enoyl → Phosphate + H+ + Phosphatidylglycerol dihexadec-9-enoyl  (cytosol_0)
   Genes: PP_0520

132. Lysophospholipase L1 (2-acylglycerophosphoethanolamine, n-C16:1) (periplasm) (rxn08807_c0), EC 3.1.1.5
   H2O + 1-Acyl-sn-glycero-3-phosphoethanolamine hexadec-9-enoyl ⇌ H+ + Glycerophosphoethanolamine + hexadecenoate  (cytosol_0)
   Genes: PP_5161 or PP_4551

133. Lysophospholipase L2 (2-acylglycerophosphoethanolamine, n-C12:0) (rxn08838_c0), EC 3.1.1.5
   H2O + 2-Acyl-sn-glycero-3-phosphoethanolamine dodecanoyl ⇌ H+ + Glycerophosphoethanolamine + ddca  (cytosol_0)
   Genes: PP_5161 or PP_4551

134. Lysophospholipase L1 (2-acylglycerophosphoethanolamine, n-C18:1) (periplasm) (rxn08809_c0), EC 3.1.1.5
   H2O + L-2-Lysophosphatidylethanolamine ⇌ H+ + Glycerophosphoethanolamine + octadecenoate  (cytosol_0)
   Genes: PP_4551 or PP_5161

135. Lysophospholipase L2 (2-acylglycerophosphoethanolamine, n-C16:0) (rxn08841_c0), EC 3.1.1.5
   H2O + 2-Acyl-sn-glycero-3-phosphoethanolamine (n-C16:0) ⇌ H+ + Palmitate + Glycerophosphoethanolamine  (cytosol_0)
   Genes: PP_4551 or PP_5161

136. Lysophospholipase L1 (2-acylglycerophosphoglycerol, n-C16:0) (periplasm) (rxn08813_c0), EC 3.1.1.5
   H2O + 1-Acyl-sn-glycero-3-phosphoglycerol hexadecanoyl ⇌ H+ + Palmitate + Glycerophosphoglycerol  (cytosol_0)
   Genes: PP_5161 or PP_4551

137. Lysophospholipase L2 (2-acylglycerophosphoglycerol, n-C16:0) (rxn08848_c0), EC 3.1.1.5
   H2O + 2-Acyl-sn-glycero-3-phosphoglycerol hexadecanoyl ⇌ H+ + Palmitate + Glycerophosphoglycerol  (cytosol_0)
   Genes: PP_4551 or PP_5161

138. Lysophospholipase L1 (2-acylglycerophosphoethanolamine, n-C16:0) (periplasm) (rxn08806_c0), EC 3.1.1.5
   H2O + 1-Acyl-sn-glycero-3-phosphoethanolamine hexadecanoyl ⇌ H+ + Palmitate + Glycerophosphoethanolamine  (cytosol_0)
   Genes: PP_5161 or PP_4551

139. Lysophospholipase L2 (2-acylglycerophosphoethanolamine, n-C18:1) (rxn08844_c0), EC 3.1.1.5
   H2O + 2-Acyl-sn-glycero-3-phosphoethanolamine octadec-11-enoyl ⇌ H+ + Glycerophosphoethanolamine + octadecenoate  (cytosol_0)
   Genes: PP_4551 or PP_5161

140. Lysophospholipase L2 (2-acylglycerophosphoethanolamine, n-C14:0) (rxn08839_c0), EC 3.1.1.5
   H2O + 2-Acyl-sn-glycero-3-phosphoethanolamine tetradecanoyl ⇌ H+ + Glycerophosphoethanolamine + Myristic acid  (cytosol_0)
   Genes: PP_4551 or PP_5161

141. Lysophospholipase L2 (2-acylglycerophosphoethanolamine, n-C18:0) (rxn08843_c0), EC 3.1.1.5
   H2O + 2-Acyl-sn-glycero-3-phosphoethanolamine (n-C18:0) ⇌ H+ + Glycerophosphoethanolamine + ocdca  (cytosol_0)
   Genes: PP_5161 or PP_4551

142. Lysophospholipase L1 (2-acylglycerophosphoethanolamine, n-C14:0) (periplasm) (rxn08804_c0), EC 3.1.1.5
   H2O + 1-Acyl-sn-glycero-3-phosphoethanolamine tetradecanoyl ⇌ H+ + Glycerophosphoethanolamine + Myristic acid  (cytosol_0)
   Genes: PP_4551 or PP_5161

143. Lysophospholipase L1 (2-acylglycerophosphoethanolamine, n-C12:0) (periplasm) (rxn08803_c0), EC 3.1.1.5
   H2O + 1-Acyl-sn-glycero-3-phosphoethanolamine dodecanoyl ⇌ H+ + Glycerophosphoethanolamine + ddca  (cytosol_0)
   Genes: PP_4551 or PP_5161

144. Lysophospholipase L1 (2-acylglycerophosphoethanolamine, n-C14:1) (periplasm) (rxn08805_c0), EC 3.1.1.5
   H2O + 1-Acyl-sn-glycero-3-phosphoethanolamine tetradec-7-enoyl ⇌ H+ + Glycerophosphoethanolamine + tetradecenoate  (cytosol_0)
   Genes: PP_5161 or PP_4551

145. Lysophospholipase L2 (2-acylglycerophosphoethanolamine, n-C16:1) (rxn08842_c0), EC 3.1.1.5
   H2O + 2-Acyl-sn-glycero-3-phosphoethanolamine hexadec-9-enoyl ⇌ H+ + Glycerophosphoethanolamine + hexadecenoate  (cytosol_0)
   Genes: PP_5161 or PP_4551

146. Lysophospholipase L1 (2-acylglycerophosphoglycerol, n-C16:1) (periplasm) (rxn08814_c0), EC 3.1.1.5
   H2O + 1-Acyl-sn-glycero-3-phosphoglycerol hexadec-9-enoyl ⇌ H+ + Glycerophosphoglycerol + hexadecenoate  (cytosol_0)
   Genes: PP_5161 or PP_4551

147. Glycerophosphodiester phosphodiesterase (Glycerophosphoglycerol) (rxn08669_c0), EC 3.1.4.46
   H2O + Glycerophosphoglycerol → H+ + Glycerol-3-phosphate + Glycerol  (cytosol_0)
   Genes: PP_2152

148. Lysophospholipase L2 (2-acylglycerophosphoglycerol, n-C12:0) (rxn08845_c0), EC 3.1.1.5
   H2O + 2-Acyl-sn-glycero-3-phosphoglycerol dodecanoyl ⇌ H+ + ddca + Glycerophosphoglycerol  (cytosol_0)
   Genes: PP_4551 or PP_5161

149. Lysophospholipase L1 (2-acylglycerophosphoglycerol, n-C12:0) (periplasm) (rxn08810_c0), EC 3.1.1.5
   H2O + 1-Acyl-sn-glycero-3-phosphoglycerol dodecanoyl ⇌ H+ + ddca + Glycerophosphoglycerol  (cytosol_0)
   Genes: PP_5161 or PP_4551

150. Lysophospholipase L1 (2-acylglycerophosphoglycerol, n-C18:0) (periplasm) (rxn08815_c0), EC 3.1.1.5
   H2O + 1-Acyl-sn-glycero-3-phosphoglycerol octadecanoyl ⇌ H+ + ocdca + Glycerophosphoglycerol  (cytosol_0)
   Genes: PP_4551 or PP_5161

151. Lysophospholipase L2 (2-acylglycerophosphoglycerol, n-C18:0) (rxn08850_c0), EC 3.1.1.5
   H2O + 2-Acyl-sn-glycero-3-phosphoglycerol octadecanoyl ⇌ H+ + ocdca + Glycerophosphoglycerol  (cytosol_0)
   Genes: PP_4551 or PP_5161

152. Lysophospholipase L1 (2-acylglycerophosphoglycerol, n-C14:1) (periplasm) (rxn08812_c0), EC 3.1.1.5
   H2O + 1-Acyl-sn-glycero-3-phosphoglycerol tetradec-7-enoyl ⇌ H+ + Glycerophosphoglycerol + tetradecenoate  (cytosol_0)
   Genes: PP_4551 or PP_5161

153. Lysophospholipase L2 (2-acylglycerophosphoglycerol, n-C14:0) (rxn08846_c0), EC 3.1.1.5
   H2O + 2-Acyl-sn-glycero-3-phosphoglycerol tetradecanoyl ⇌ H+ + Glycerophosphoglycerol + Myristic acid  (cytosol_0)
   Genes: PP_4551 or PP_5161

154. Lysophospholipase L2 (2-acylglycerophosphoglycerol, n-C18:1) (rxn08851_c0), EC 3.1.1.5
   H2O + 2-Acyl-sn-glycero-3-phosphoglycerol octadec-11-enoyl ⇌ H+ + Glycerophosphoglycerol + octadecenoate  (cytosol_0)
   Genes: PP_4551 or PP_5161

155. Lysophospholipase L1 (2-acylglycerophosphoglycerol, n-C14:0) (periplasm) (rxn08811_c0), EC 3.1.1.5
   H2O + 1-Acyl-sn-glycero-3-phosphoglycerol tetradecanoyl ⇌ H+ + Glycerophosphoglycerol + Myristic acid  (cytosol_0)
   Genes: PP_5161 or PP_4551

156. Lysophospholipase L1 (2-acylglycerophosphoglycerol, n-C18:1) (periplasm) (rxn08816_c0), EC 3.1.1.5
   H2O + 1-Acyl-sn-glycero-3-phosphoglycerol octadec-11-enoyl ⇌ H+ + Glycerophosphoglycerol + octadecenoate  (cytosol_0)
   Genes: PP_5161 or PP_4551

157. Lysophospholipase L2 (2-acylglycerophosphoglycerol, n-C16:1) (rxn08849_c0), EC 3.1.1.5
   H2O + 2-Acyl-sn-glycero-3-phosphoglycerol hexadec-9-enoyl ⇌ H+ + Glycerophosphoglycerol + hexadecenoate  (cytosol_0)
   Genes: PP_4551 or PP_5161

158. fatty-acid--CoA ligase (hexadecenoate), peroxisomal (rxn09450_c0)
   ATP + CoA + hexadecenoate → PPi + AMP + Hexadecenoyl-CoA  (cytosol_0)
   Genes: PP_3458 or PP_2038 or PP_2766 or PP_2709 or PP_4549 or PP_4550

159. fatty-acid--CoA ligase (octadecenoate) (rxn09448_c0)
   ATP + CoA + octadecenoate → PPi + AMP + Octadecenoyl-CoA  (cytosol_0)
   Genes: PP_4550 or PP_4549 or PP_2766 or PP_2709 or PP_2038 or PP_3458

160. citrate hydroxymutase (rxn00973_c0), EC 4.2.1.3
   Citrate ⇌ Isocitrate  (cytosol_0)
   Genes: unknown gene and PP_2112 and PP_2339 and unknown gene and PP_2339

161. (S,S)-Butane-2,3-diol:NAD+ oxidoreductase (rxn02632_c0)
   NAD + (S,S)-2,3-Butanediol ⇌ NADH + H+ + (S)-Acetoin  (cytosol_0)
   Genes: PP_0552

162. DNA replication (rxn13783_c0)
   → DNA replication  (cytosol_0)
   Genes: PP_0013 and PP_1966 and PP_0388 and unknown genes and PP_2139 and PP_4915 and unknown gene and PP_4498 and PP_1767 and PP_0011 and PP_1606 and PP_4269 and PP_5352 and PP_4796 and PP_5088 and unknown gene and PP_0010 and PP_0485 and unknown gene and PP_4912 and PP_4497 and PP_4276

163. 7-methyl-octanoyl-ACP:malonyl-[acyl-carrier-protein] C-acyltransferase (decarboxylating) (rxn05392_c0), EC 2.3.1.0
   Malonyl-acyl-carrierprotein- + 7-methyl-octanoyl-ACP → CO2 + ACP + 9-methyl-3-oxo-decanoyl-ACP  (cytosol_0)
   Genes: PP_4379 and PP_1916

164. 9-methyl-3-oxo-decanoyl-ACP:NADP+ oxidoreductase (rxn05393_c0), EC 1.1.1.0
   NADPH + H+ + 9-methyl-3-oxo-decanoyl-ACP ⇌ NADP + 9-methyl-3-hydroxy-decanoyl-ACP  (cytosol_0)
   Genes: PP_1914 or PP_2540 or PP_2783

165. ATP:guanidinoethyyl-methyl-phosphate phosphotransferase (rxn03046_c0), EC 2.7.3.7
   ATP + Guanidinoethyl methyl phosphate ⇌ ADP + H+ + N'-Phosphoguanidinoethyl methyl phosphate  (cytosol_0)
   Genes: PP_5217

166. Sulfate adenyltransferase (rxn09240_c0)
   H2O + ATP + GTP + Sulfate ⇌ Phosphate + PPi + GDP + H+ + APS  (cytosol_0)
   Genes: PP_1303 and PP_1304

167. AMP sulfite thioredoxin disulfide oxidoreductaseadenosine 5 phosphosulfate forming (rxn05256_c0), EC 1.8.4.10
   APS + trdrd → AMP + H+ + Sulfite + trdox  (cytosol_0)
   Genes: PP_2328 and unknown gene

168. 6-methyl-octanoyl-ACP:malonyl-[acyl-carrier-protein] C-acyltransferase (decarboxylating) (rxn05367_c0), EC 2.3.1.0
   Malonyl-acyl-carrierprotein- + 6-methyl-octanoyl-ACP → CO2 + ACP + 8-methyl-3-oxo-decanoyl-ACP  (cytosol_0)
   Genes: PP_1916 and PP_4379

169. 8-methyl-3-oxo-decanoyl-ACP:NADP+ oxidoreductase (rxn05368_c0), EC 1.1.1.0
   NADPH + H+ + 8-methyl-3-oxo-decanoyl-ACP ⇌ NADP + 8-methyl-3-hydroxy-decanoyl-ACP  (cytosol_0)
   Genes: PP_2783 or PP_1914 or PP_2540

170. O-Succinylbenzoyl-CoA 1,4-dihydroxy-2-naphthoate-lyase (rxn02898_c0), EC 4.1.3.36
   Succinylbenzoyl-CoA → CoA + 1-4-Dihydroxy-2-naphthoate  (cytosol_0)
   Genes: PP_3540

171. Deoxylimonate A-ring-lactonohydrolase (rxn06488_c0), EC 3.1.1.46
   H2O + Deoxylimonate ⇌ H+ + Deoxylimononic acid D-ring-lactone  (cytosol_0)
   Genes: PP_4551 or PP_5161

172. 13-methyl-tetra-decanoyl-ACP:malonyl-[acyl-carrier-protein] C-acyltransferase (decarboxylating) (rxn05404_c0), EC 2.3.1.0
   Malonyl-acyl-carrierprotein- + 13-methyl-tetra-decanoyl-ACP → CO2 + ACP + 15-methyl-3-oxo-hexa-decanoyl-ACP  (cytosol_0)
   Genes: PP_4379 and PP_1916

173. 15-methyl-3-oxo-hexa-decanoyl-ACP:NADP+ oxidoreductase (rxn05405_c0), EC 1.1.1.0
   NADPH + H+ + 15-methyl-3-oxo-hexa-decanoyl-ACP ⇌ NADP + 15-methyl-3-hydroxy-hexa-decanoyl-ACP  (cytosol_0)
   Genes: PP_2783 or PP_2540 or PP_1914

174. succinate dehyrdogenase (rxn10126_c0)
   FADH2 + Ubiquinone-8 → FAD + H+ + Ubiquinol-8  (cytosol_0)
   Genes: (PP_4190 and PP_4191) or PP_4193 or PP_4192

175. rxn03463 (rxn03463_c0), EC 2.4.99.8
   CMP-N-acetylneuraminate + GT1a ⇌ CMP + H+ + GQ1  (cytosol_0)
   Genes: PP_0528

176. 11-methyl-dodecanoyl-ACP:malonyl-[acyl-carrier-protein] C-acyltransferase (decarboxylating) (rxn05400_c0), EC 2.3.1.0
   Malonyl-acyl-carrierprotein- + 11-methyl-dodecanoyl-ACP → CO2 + ACP + 13-methyl-3-oxo-tetra-decanoyl-ACP  (cytosol_0)
   Genes: PP_1916 and PP_4379

177. 13-methyl-3-oxo-tetra-decanoyl-ACP:NADP+ oxidoreductase (rxn05401_c0), EC 1.1.1.0
   NADPH + H+ + 13-methyl-3-oxo-tetra-decanoyl-ACP ⇌ NADP + 13-methyl-3-hydroxy-tetra-decanoyl-ACP  (cytosol_0)
   Genes: PP_2783 or PP_2540 or PP_1914

178. ATP:nucleoside-phosphate phosphotransferase (rxn05814_c0), EC 2.7.4.4
   ATP + Nucleoside phosphate ⇌ ADP + NDP  (cytosol_0)
   Genes: PP_5296

179. RCH2NH2:oxygen oxidoreductase(deaminating)(flavin-containing) (rxn06056_c0), EC 1.4.3.21, 1.4.3.4
   H2O + O2 + H+ + RCH2NH2 ⇌ NH3 + H2O2 + RCHO  (cytosol_0)
   Genes: PP_4155

180. Methyltransferase (rxn11944_c0), EC 2.1.1.-
   S-Adenosyl-L-methionine + Tetrahydropteroyltri-L-glutamate → S-Adenosyl-homocysteine + H+ + 5-Methyltetrahydropteroyltri-L-glutamate  (cytosol_0)
   Genes: PP_2698 or PP_4637

181. S-Adenosyl-L-methionine:calmodulin-L-lysine N6-methyltransferase (rxn06570_c0), EC 2.1.1.60
   S-Adenosyl-L-methionine + Calmodulin L-lysine ⇌ S-Adenosyl-homocysteine + H+ + Calmodulin N6-methyl-L-lysine  (cytosol_0)
   Genes: PP_1765

182. S adenosyl L methionine E prop 1 ene 1 2 3 tricarboxylate 2 O methyltransferase (rxn04016_c0), EC 2.1.1.144
   S-Adenosyl-L-methionine + trans-Aconitate ⇌ S-Adenosyl-homocysteine + (E)-3-(Methoxycarbonyl)pent-2-enedioate  (cytosol_0)
   Genes: PP_2545

183. diacylglycerol kinase (n-C14:1) (rxn08296_c0), EC 2.7.1.107
   ATP + 1,2-Diacyl-sn-glycerol ditetradec-7-enoyl ⇌ ADP + 1,2-ditetradec-7-enoyl-sn-glycerol 3-phosphate  (cytosol_0)
   Genes: PP_1636 or PP_2973

184. CDP-diacylglycerol synthetase (n-C14:1) (rxn08308_c0), EC 2.7.7.41
   CTP + 1,2-ditetradec-7-enoyl-sn-glycerol 3-phosphate ⇌ PPi + H+ + CDP-1,2-ditetradec-7-enoylglycerol  (cytosol_0)
   Genes: PP_1596

185. Phosphatidylserine syntase (n-C14:1) (rxn09207_c0), EC 2.7.8.8
   L-Serine + CDP-1,2-ditetradec-7-enoylglycerol → CMP + 2 H+ + phosphatidylserine ditetradec-7-enoyl  (cytosol_0)
   Genes: PP_4677 or PP_3664

186. Phosphatidylserine decarboxylase (n-C14:1) (rxn09199_c0), EC 4.1.1.65
   2 H+ + phosphatidylserine ditetradec-7-enoyl ⇌ CO2 + phosphatidylethanolamine ditetradec-7-enoyl  (cytosol_0)
   Genes: PP_4908

187. anteisoheptadecanoyl-Diacylglycerol kinase (rxn10254_c0), EC 2.7.1.107
   ATP + 1,2-Dianteisoheptadecanoyl-sn-glycerol ⇌ ADP + 1,2-dianteisoheptadecanoyl-sn-glycerol 3-phosphate  (cytosol_0)
   Genes: PP_1636 or PP_2973

188. anteisoheptadecanoyl-phosphatidate cytidylyltransferase (rxn10221_c0), EC 2.7.7.41
   CTP + 1,2-dianteisoheptadecanoyl-sn-glycerol 3-phosphate ⇌ PPi + H+ + CDP-1,2-dianteisoheptadecanoylglycerol  (cytosol_0)
   Genes: PP_1596

189. anteisoheptadecanoyl-CDPdiacylglycerol-serine O-phosphatidyltransferase (rxn10227_c0), EC 2.7.8.8
   L-Serine + CDP-1,2-dianteisoheptadecanoylglycerol → CMP + 2 H+ + Dianteisoheptadecanoylphosphatidylserine  (cytosol_0)
   Genes: PP_3664 or PP_4677

190. anteisoheptadecanoyl-phosphatidylserine decarboxylase (rxn10233_c0), EC 4.1.1.65
   2 H+ + Dianteisoheptadecanoylphosphatidylserine ⇌ CO2 + Dianteisoheptadecanoylphosphatidylethanolamine  (cytosol_0)
   Genes: PP_4908

191. Formate:dihydrofolate ligase (ADP-forming) (rxn01604_c0), EC 6.3.4.17
   ATP + Formate + Dihydrofolate ⇌ ADP + Phosphate + 10-Formyldihydrofolate  (cytosol_0)
   Genes: PP_1226

192. O3 acetyl L serine thiosulfate 2 amino 2 carboxyethyltransferase reducing L cysteine forming (rxn05733_c0), EC 2.5.1.47, 2.5.1.49
   H2S2O3 + O-Acetyl-L-serine + trdrd → Acetate + H+ + Sulfite + L-Cysteine + trdox  (cytosol_0)
   Genes: PP_4571

193. thiomorpholine-3-carboxylate:NADP+ 5,6-oxidoreductase (rxn03015_c0), EC 1.5.1.25
   NADP + Thiomorpholine 3-carboxylate ⇌ NADPH + H+ + 3,4-Dehydrothiomorpholine-3-carboxylate  (cytosol_0)
   Genes: PP_2764

194. thiomorpholine-3-carboxylate:NAD+ 5,6-oxidoreductase (rxn03014_c0), EC 1.5.1.25
   NAD + Thiomorpholine 3-carboxylate ⇌ NADH + H+ + 3,4-Dehydrothiomorpholine-3-carboxylate  (cytosol_0)
   Genes: PP_2764

195. FMNH2-dependent monooxygenase (sulfoacetate) (rxn08471_c0)
   O2 + FMNH2 + Sulfoacetate → H2O + Glyoxalate + FMN + H+ + Sulfite  (cytosol_0)
   Genes: PP_0238 or PP_3219

196. rxn03185 (rxn03185_c0), EC 2.4.99.8
   CMP-N-acetylneuraminate + GD1a ⇌ CMP + H+ + GT1b  (cytosol_0)
   Genes: PP_0528

197. rxn02687 (rxn02687_c0), EC 1.1.1.379, 1.2.1.-
   NAD + (R)-Mandelate ⇌ NADH + H+ + Benzoylformate  (cytosol_0)
   Genes: PP_1147 or PP_1989

198. 4-methyl-pentanoyl-ACP:malonyl-[acyl-carrier-protein] C-acyltransferase (decarboxylating) (rxn05413_c0), EC 2.3.1.0
   Malonyl-acyl-carrierprotein- + 4-methyl-pentanoyl-ACP → CO2 + ACP + 6-methyl-3-oxo-heptanoyl-ACP  (cytosol_0)
   Genes: PP_1916 and PP_4379

199. 6-methyl-3-oxo-heptanoyl-ACP:NADP+ oxidoreductase (rxn05414_c0), EC 1.1.1.0
   NADPH + H+ + 6-methyl-3-oxo-heptanoyl-ACP ⇌ NADP + 6-methyl-3-hydroxy-heptanoyl-ACP  (cytosol_0)
   Genes: PP_2540 or PP_1914 or PP_2783

200. reduced riboflavin NAD plus oxidoreductase (rxn08521_c0), EC 1.5.1.30, 1.5.1.41
   NADH + 2 H+ + Riboflavin ⇌ NAD + Reduced riboflavin  (cytosol_0)
   Genes: PP_1945 or PP_2265

201. NAD kinase (dTTP) (rxn10060_c0), EC 2.7.1.23
   NAD + TTP ⇌ NADP + H+ + dTDP  (cytosol_0)
   Genes: PP_2012

202. methionyl aminopeptidase (rxn12638_c0)
   H2O + gly-pro-L → Glycine + L-Proline  (cytosol_0)
   Genes: PP_1590 or PP_0980 or PP_2017

203. (S)-2-methylbutanoyl-CoA:oxygen 2,3-oxidoreductase (rxn02268_c0), EC 1.3.99.2
   O2 + 2 2-Methylbutyryl-CoA → 2 H2O + 2 Tiglyl-CoA  (cytosol_0)
   Genes: PP_2216 or PP_3638

204. FACOAL150(anteiso) (rxn05248_c0), EC 6.2.1.3
   ATP + CoA + fa4 → PPi + AMP + fa4coa  (cytosol_0)
   Genes: PP_2038 or PP_3458 or PP_4549 or PP_2766 or PP_2709 or PP_4550

205. lactate oxidation (rxn08792_c0), EC 1.1.2.3
   L-Lactate + Ubiquinone-8 → Pyruvate + Ubiquinol-8  (cytosol_0)
   Genes: PP_4736

206. 6-methyl-heptanoyl-ACP:malonyl-[acyl-carrier-protein] C-acyltransferase (decarboxylating) (rxn05417_c0), EC 2.3.1.0
   Malonyl-acyl-carrierprotein- + 6-methyl-heptanoyl-ACP → CO2 + ACP + 8-methyl-3-oxo-nonanoyl-ACP  (cytosol_0)
   Genes: PP_1916 and PP_4379

207. 8-methyl-3-oxo-nonanoyl-ACP:NADP+ oxidoreductase (rxn05418_c0), EC 1.1.1.0
   NADPH + H+ + 8-methyl-3-oxo-nonanoyl-ACP ⇌ NADP + 8-methyl-3-hydroxy-nonanoyl-ACP  (cytosol_0)
   Genes: PP_1914 or PP_2540 or PP_2783

208. (1-Hydroxycyclohexan-1-yl)acetyl-CoA cyclohexanone-lyase (rxn01599_c0), EC 4.1.3.35
   (1-Hydroxycyclohexan-1-yl)acetyl-CoA ⇌ Acetyl-CoA + H+ + Cyclohexanone  (cytosol_0)
   Genes: PP_1791

209. Acetyl-CoA:carbon-dioxide ligase (ADP-forming) (rxn06673_c0), EC 6.4.1.2
   Acetyl-CoA + Carboxybiotin-carboxyl-carrier protein → Malonyl-CoA + Holo-[carboxylase]  (cytosol_0)
   Genes: PP_1996 and PP_1607

210. Malonyl-CoA:anthranilate N-malonyltransferase (rxn00730_c0), EC 2.3.1.113
   Malonyl-CoA + Anthranilate ⇌ CoA + N-Malonylanthranilate  (cytosol_0)
   Genes: PP_1530

211. biotin-carboxyl-carrier-protein:carbon-dioxide ligase (ADP-forming) (rxn06672_c0), EC 6.3.4.14
   ATP + H2CO3 + Holo-[carboxylase] ⇌ ADP + Phosphate + H+ + Carboxybiotin-carboxyl-carrier protein  (cytosol_0)
   Genes: unknown gene and PP_0559 and PP_0437 and PP_0558

212. Acetyl-CoA:chloramphenicol O3-acetyltransferase (rxn02199_c0), EC 2.3.1.28
   Acetyl-CoA + Chloramphenicol ⇌ CoA + Chloramphenicol 3-acetate  (cytosol_0)
   Genes: PP_5097

213. isopentadecanoyl-Diacylglycerol kinase (rxn10256_c0), EC 2.7.1.107
   ATP + 1,2-Diisopentadecanoyl-sn-glycerol ⇌ ADP + 1,2-diisopentadecanoyl-sn-glycerol 3-phosphate  (cytosol_0)
   Genes: PP_2973 or PP_1636

214. isopentadecanoyl-phosphatidate cytidylyltransferase (rxn10223_c0), EC 2.7.7.41
   CTP + 1,2-diisopentadecanoyl-sn-glycerol 3-phosphate ⇌ PPi + H+ + CDP-1,2-diisopentadecanoylglycerol  (cytosol_0)
   Genes: PP_1596

215. isopentadecanoyl-CDPdiacylglycerol-serine O-phosphatidyltransferase (rxn10229_c0), EC 2.7.8.8
   L-Serine + CDP-1,2-diisopentadecanoylglycerol → CMP + 2 H+ + Diisopentadecanoylphosphatidylserine  (cytosol_0)
   Genes: PP_3664 or PP_4677

216. isopentadecanoyl-phosphatidylserine decarboxylase (rxn10235_c0), EC 4.1.1.65
   2 H+ + Diisopentadecanoylphosphatidylserine ⇌ CO2 + Diisopentadecanoylphosphatidylethanolamine  (cytosol_0)
   Genes: PP_4908

217. Biuret amidohydrolase (rxn03848_c0), EC 3.5.1.84
   H2O + H+ + Biuret ⇌ CO2 + NH3 + Urea  (cytosol_0)
   Genes: PP_4559 or PP_0068

218. 1 4 diguanidinobutane amidinohydrolase (rxn01031_c0), EC 3.5.3.20
   Urea + Agmatine ⇌ H2O + 1,4-Diguanidinobutane  (cytosol_0)
   Genes: PP_3667

219. D ribose aldose ketose isomerase (rxn00798_c0), EC 5.3.1.20
   D-Ribose ⇌ D-Ribulose  (cytosol_0)
   Genes: PP_1995

220. diacylglycerol kinase (n-C18:1) (rxn08300_c0), EC 2.7.1.107
   ATP + 1,2-Diacyl-sn-glycerol dioctadec-11-enoyl ⇌ ADP + 1,2-dioctadec-11-enoyl-sn-glycerol 3-phosphate  (cytosol_0)
   Genes: PP_1636 or PP_2973

221. CDP-diacylglycerol synthetase (n-C18:1) (rxn08312_c0), EC 2.7.7.41
   CTP + 1,2-dioctadec-11-enoyl-sn-glycerol 3-phosphate ⇌ PPi + H+ + CDP-1,2-dioctadec-11-enoylglycerol  (cytosol_0)
   Genes: PP_1596

222. Phosphatidylserine syntase (n-C18:1) (rxn09211_c0), EC 2.7.8.8
   L-Serine + CDP-1,2-dioctadec-11-enoylglycerol → CMP + 2 H+ + phosphatidylserine dioctadec-11-enoyl  (cytosol_0)
   Genes: PP_4677 or PP_3664

223. Phosphatidylserine decarboxylase (n-C18:1) (rxn09203_c0), EC 4.1.1.65
   2 H+ + phosphatidylserine dioctadec-11-enoyl ⇌ CO2 + phosphatidylethanolamine dioctadec-11-enoyl  (cytosol_0)
   Genes: PP_4908

224. diacylglycerol kinase (n-C16:0) (rxn08297_c0), EC 2.7.1.107
   ATP + 1,2-Diacyl-sn-glycerol dihexadecanoyl ⇌ ADP + 1,2-dihexadecanoyl-sn-glycerol 3-phosphate  (cytosol_0)
   Genes: PP_1636 or PP_2973

225. CDP-diacylglycerol synthetase (n-C16:0) (rxn08309_c0), EC 2.7.7.41
   CTP + 1,2-dihexadecanoyl-sn-glycerol 3-phosphate ⇌ PPi + H+ + CDP-1,2-dihexadecanoylglycerol  (cytosol_0)
   Genes: PP_1596

226. Phosphatidylserine syntase (n-C16:0) (rxn09208_c0), EC 2.7.8.8
   L-Serine + CDP-1,2-dihexadecanoylglycerol → CMP + 2 H+ + phosphatidylserine dihexadecanoyl  (cytosol_0)
   Genes: PP_4677 or PP_3664

227. Phosphatidylserine decarboxylase (n-C16:0) (rxn09200_c0), EC 4.1.1.65
   2 H+ + phosphatidylserine dihexadecanoyl ⇌ CO2 + phosphatidylethanolamine dihexadecanoyl  (cytosol_0)
   Genes: PP_4908

228. FMN-dependent monooxygenase (hexanesulfonate) (rxn10067_c0)
   O2 + FMNH2 + hexanesulfonate → H2O + FMN + H+ + Sulfite + hexanal  (cytosol_0)
   Genes: PP_3219 or PP_0238

229. Undecaprenyl-diphospho-N-acetylmuramoyl-(N-acetylglucosamine)- (rxn03406_c0), EC 6.3.1.2
   ATP + NH3 + Undecaprenyl-diphospho-N-acetylmuramoyl-(N-acetylglucosamine)-L-alanyl-D-glutamyl-L-lysyl-D-alanyl-D-alanine → ADP + Phosphate + H+ + Undecaprenyl-diphospho-N-acetylmuramoyl-(N-acetylglucosamine)-L-alanyl-D-glutaminyl-L-lysyl-D-alanyl-D-alanine  (cytosol_0)
   Genes: PP_5046

230. guanylate kinase (GMP:dATP) (rxn09562_c0)
   H+ + dATP + GMP ⇌ GDP + dADP  (cytosol_0)
   Genes: PP_5296

231. rxn03282 (rxn03282_c0), EC 1.1.1.1
   NAD + 5beta-Cholestane-3alpha,7alpha,26-triol ⇌ NADH + H+ + 3alpha,7alpha-Dihydroxy-5beta-cholestan-26-al  (cytosol_0)
   Genes: PP_2682 or PP_3839 or PP_2426 or PP_4760 or PP_2049 or PP_2650

232. acyl-CoA dehydrogenase (octanoyl-CoA) (rxn10011_c0)
   NADH + H+ + (2E)-Octenoyl-CoA → NAD + Octanoyl-CoA  (cytosol_0)
   Genes: PP_2216

233. RNA transcription (rxn13784_c0)
   → RNA transcription  (cytosol_0)
   Genes: PP_0008 and unknown gene and PP_0387 and unknown gene and PP_1433 and PP_0447 and unknown gene and PP_0448 and PP_1751 and PP_4713 and unknown gene and PP_0479 and unknown gene

234. rxn02260 (rxn02260_c0), EC 3.1.2.4, 6.2.1.-
   ADP + Phosphate + 3-Hydroxypropanoyl-CoA ⇌ ATP + CoA + H+ + Hydracrylic acid  (cytosol_0)
   Genes: PP_1412 or PP_3491

235. 8-methyl-decanoyl-ACP:malonyl-[acyl-carrier-protein] C-acyltransferase (decarboxylating) (rxn05371_c0), EC 2.3.1.0
   Malonyl-acyl-carrierprotein- + 8-methyl-decanoyl-ACP → CO2 + ACP + 10-methyl-3-oxo-dodecanoyl-ACP  (cytosol_0)
   Genes: PP_4379 and PP_1916

236. 10-methyl-3-oxo-dodecanoyl-ACP:NADP+ oxidoreductase (rxn05372_c0), EC 1.1.1.0
   NADPH + H+ + 10-methyl-3-oxo-dodecanoyl-ACP ⇌ NADP + 10-methyl-3-hydroxy-dodecanoyl-ACP  (cytosol_0)
   Genes: PP_1914 or PP_2540 or PP_2783

237. 3-deoxy-D-manno-octulosonic acid transferase III (LPS core biosynthesis) (rxn08954_c0)
   CMP-KDO + phospho-heptosyl-phospho-heptosyl-heptosyl-kdo2-lipidA ⇌ CMP + H+ + kdo-phospho-heptosyl-phospho-heptosyl-heptosyl-kdo2-lipidA  (cytosol_0)
   Genes: PP_3016

238. glucosyltransferase I (LPS core synthesis) (rxn08618_c0)
   UDP-glucose + inner core oligosaccharide lipid A ⇌ UDP + 4 H+ + glucosyl-inner core oligosaccharide lipid A  (cytosol_0)
   Genes: PP_0343

239. Ferrocytochrome-c:oxygen oxidoreductase (rxn00058_c0), EC 1.7.2.1, 1.9.3.1
   O2 + 4 H+ + 4 Cytochrome c2+ ⇌ 2 H2O + 4 Cytochrome c3+  (cytosol_0)
   Genes: PP_0103 or PP_0104 or PP_0106